coenzyme A biosynthesis II (eukaryotic) in an organism or community that the file does not name
Subsystem of IAI1 (PaulineGHG/aucomana), a genome-scale metabolic model of an organism or community that the file does not name. It holds 3 reactions and 3 genes.

1. fused 4'-phosphopantothenoylcysteine decarboxylase; phosphopantothenoylcysteine synthetase, FMN-binding (P-PANTOCYSDECARB-RXN)
   H+ + (R)-4'-phosphopantothenoyl-L-cysteine → 4'-phosphopantetheine + CO2  (cytosol)
   Genes: ECIAI1_3810

2. pantetheine-phosphate adenylyltransferase (PANTEPADENYLYLTRAN-RXN)
   H+ + 4'-phosphopantetheine + ATP → 3'-dephospho-CoA + diphosphate  (cytosol)
   Genes: ECIAI1_3804

3. dephospho-CoA kinase (DEPHOSPHOCOAKIN-RXN)
   3'-dephospho-CoA + ATP → H+ + CoA + ADP  (cytosol)
   Genes: ECIAI1_0101

Genes: ECIAI1_0101, ECIAI1_3810, ECIAI1_3804